Pentose and glucuronate interconversions in an organism that the file does not name
Subsystem of iCEL1314 (Mouse-GEM), a genome-scale metabolic model of an organism that the file does not name. It holds 13 reactions and 79 genes.

- H+ + UTP + D-Glucose 1-phosphate <-> Diphosphate + UDPglucose in the cytosol. RC00289 (EC 2.7.7.9), encoded by D1005.2 or K08E3.5.
- 2 NAD+ + H2O + UDPglucose -> 3 H+ + 2 NADH + UDP-D-glucuronate in the cytosol. RC00286 (EC 1.1.1.22), encoded by sqv-4.
- H2O + UDP-D-glucuronate -> H+ + UDP + D-Glucuronate in the cytosol. RCC0053 (EC 2.4.1.17, 3.2.1.31), encoded by (C03A7.13 or C55H1.1 or F10D2.8 or F54C1.1 or H23N18.4 or K04A8.10 or ugt-1 or ugt-10 or ugt-11 or ugt-12 or ugt-13 or ugt-14 or ugt-15 or ugt-16 or ugt-17 or ugt-18 or ugt-19 or ugt-2 or ugt-20 or ugt-21 or ugt-22 or ugt-23 or ugt-24 or ugt-25 or ugt-26 or ugt-27 or ugt-29 or ugt-3 or ugt-30 or ugt-31 or ugt-32 or ugt-33 or ugt-34 or ugt-35 or ugt-36 or ugt-37 or ugt-38 or ugt-39 or ugt-4 or ugt-40 or ugt-41 or ugt-42 or ugt-43 or ugt-44 or ugt-45 or ugt-46 or ugt-47 or ugt-48 or ugt-49 or ugt-5 or ugt-50 or ugt-51 or ugt-52 or ugt-53 or ugt-54 or ugt-55 or ugt-56 or ugt-58 or ugt-59 or ugt-6 or ugt-60 or ugt-61 or ugt-62 or ugt-63 or ugt-64 or ugt-65 or ugt-7 or ugt-8 or ugt-9) and (Y105E8B.9).
- H+ + NADPH + D-Glucuronate <-> NADP+ + L-Gulonate in the cytosol. RC01481 (EC 1.1.1.19), encoded by unknown gene.
- NAD+ + L-Gulonate <-> H+ + NADH + 3-Dehydro-L-gulonate in the cytosol. RC02640 (EC 1.1.1.45), encoded by Y71F9B.9.
- H+ + 3-Dehydro-L-gulonate -> CO2 + L-Xylulose in the cytosol. RC01905 (EC 4.1.1.34), encoded by unknown gene.
- H+ + NADPH + L-Xylulose <-> NADP+ + Xylitol in the cytosol. RC01904 (EC 1.1.1.10), encoded by dhs-21.
- H+ + NADPH + D-Xylose <-> NADP+ + Xylitol in the cytosol. RC01431 (EC 1.1.1.21), encoded by Y39G8B.1.
- NAD+ + Xylitol <-> H+ + NADH + D-Xylulose in the cytosol. RC01896 (EC 1.1.1.14), encoded by R04B5.5 or R04B5.6.
- ATP + D-Xylulose -> H+ + ADP + D-Xylulose 5-phosphate in the cytosol. RC01639 (EC 2.7.1.17), encoded by R08D7.7.
- NAD+ + L-Arabinitol <-> H+ + NADH + L-Xylulose in the cytosol. RC01903 (EC 1.1.1.12), encoded by unknown gene.
- H+ + NADH + L-Arabinose <-> NAD+ + L-Arabinitol in the cytosol. RC01758 (EC 1.1.1.21), encoded by Y39G8B.1.
- H+ + NADPH + L-Arabinose <-> NADP+ + L-Arabinitol in the cytosol. RC01759 (EC 1.1.1.21), encoded by Y39G8B.1.

Genes: D1005.2, K08E3.5, sqv-4, C03A7.13, C55H1.1, F10D2.8, F54C1.1, H23N18.4, K04A8.10, ugt-1, ugt-10, ugt-11, ugt-12, ugt-13, ugt-14, ugt-15, ugt-16, ugt-17, ugt-18, ugt-19, ugt-2, ugt-20, ugt-21, ugt-22, ugt-23, ugt-24, ugt-25, ugt-26, ugt-27, ugt-29, ugt-3, ugt-30, ugt-31, ugt-32, ugt-33, ugt-34, ugt-35, ugt-36, ugt-37, ugt-38, ugt-39, ugt-4, ugt-40, ugt-41, ugt-42, ugt-43, ugt-44, ugt-45, ugt-46, ugt-47, ugt-48, ugt-49, ugt-5, ugt-50, ugt-51, ugt-52, ugt-53, ugt-54, ugt-55, ugt-56, ugt-58, ugt-59, ugt-6, ugt-60, ugt-61, ugt-62, ugt-63, ugt-64, ugt-65, ugt-7, ugt-8, ugt-9, Y105E8B.9, dhs-21, Y39G8B.1, R08D7.7, Y71F9B.9, R04B5.5, R04B5.6